Cardiolipin Biosynthesis CL(15:0/15:1(9Z)/18:1(11Z)/18:1(9Z)) (PW011700)

Organism: Saccharomyces cerevisiae S288C
Source: YMDB

Reactions of these enzymes among the pathway's metabolites:
1. PA(15:0/15:1(9Z)) + Hydrogen Ion + Cytidine triphosphate => Pyrophosphate + CDP-DG(15:0/15:1(9Z)); enzyme: Phosphatidate cytidylyltransferase (CDS1), Phosphatidate cytidylyltransferase, mitochondrial (TAM41)
2. CDP-DG(15:0/15:1(9Z)) + Glycerol 3-phosphate => PGP(15:0/15:1(9Z)) + Hydrogen Ion + Cytidine monophosphate; enzyme: CDP-diacylglycerol--glycerol-3-phosphate 3-phosphatidyltransferase (PGS1)
3. PGP(15:0/15:1(9Z)) + Water => Phosphate + PG(15:0/15:1(9Z)); enzyme: Phosphatidylglycerophosphatase GEP4, mitochondrial (GEP4)
4. PG(15:0/15:1(9Z)) + CDP-DG(18:1(11Z)/18:1(9Z)) => Cytidine monophosphate + Hydrogen Ion + CL(15:0/15:1(9Z)/18:1(11Z)/18:1(9Z)); enzyme: Cardiolipin synthase (CRD1)
5. CL(15:0/15:1(9Z)/18:1(11Z)/18:1(9Z)) => 1-MLCL(0:0/16:0/16:0/16:0); enzyme: Cld1p (N1P9W4)
6. 2-MLCL(16:0/16:0/16:0/0:0) => CL(15:0/15:1(9Z)/18:1(11Z)/18:1(9Z)); enzyme: Taz1p (N1NWI7)

Proteins:
Probable 1-acyl-sn-glycerol-3-phosphate acyltransferase (SLC1, YDL052C, P33333); Glycerol-3-phosphate O-acyltransferase 1 (GPT1, YBL011W, P32784); Glycerol-3-phosphate O-acyltransferase 2 (GPT2, YKR067W, P36148); Lysophospholipid acyltransferase (ALE1, YOR175C, Q08548); CDP-diacylglycerol--glycerol-3-phosphate 3-phosphatidyltransferase (PGS1, YCL004W, P25578); Phosphatidate cytidylyltransferase (CDS1, YBR029C, P38221); Cardiolipin synthase (CRD1, YDL142C, Q07560); Lipase 5 (TGL5, YOR081C, Q12043); Lipase 4 (TGL4, YKR089C, P36165); Phosphatidylglycerophosphatase GEP4, mitochondrial (GEP4, YHR100C, P38812); Taz1p (N1NWI7); Cld1p (N1P9W4); Mitochondrial distribution and morphology protein 35 (MDM35, YKL053C-A, O60200); Mitochondrial distribution and morphology protein 10 (MDM10, YAL010C, P18409); Maintenance of mitochondrial morphology protein 1 (MMM1, YLL006W, P41800); Mitochondrial distribution and morphology protein 34 (MDM34, YGL219C, P53083); Phosphatidate cytidylyltransferase, mitochondrial (TAM41, YGR046W, P53230); Protein UPS1, mitochondrial (UPS1, YLR193C, Q05776); Lysophosphatidic acid:oleoyl-CoA acyltransferase 1 (LOA1, YPR139C, Q06508); Mitochondrial distribution and morphology protein 12 (MDM12, YOL009C, Q92328)

Metabolites:
Coenzyme A; Glycerol 3-phosphate; Pyrophosphate; LPA(16:0/0:0); Cytidine triphosphate; Palmityl-CoA; Dihydroxyacetone phosphate; Cytidine monophosphate; NADPH; NADP; hexadec-2-enoyl-CoA; palmitoyl-CoA; hydron; water; phosphate; PA(16:0/16:1(9Z)); CL(15:0/15:1(9Z)/18:1(11Z)/18:1(9Z)); 1-MLCL(0:0/16:0/16:0/16:0); 2-MLCL(16:0/16:0/16:0/0:0); CDP-DG(15:0/15:1(9Z)); CDP-DG(18:1(11Z)/18:1(9Z)); PA(15:0/15:1(9Z)); PGP(15:0/15:1(9Z)); PG(15:0/15:1(9Z)); Glycerone phosphate